Pathway: Ribosome - Acinetobacter baumannii AB5075-UW
KEGG pathway aban03010
Organism: Acinetobacter baumannii AB5075-UW (Prokaryotes > Bacteria > other Gammaproteobacteria > Acinetobacter)
The steps and any description are KEGG's general ones. This genome's genes are matched to them by orthology.
Class: Genetic Information Processing > Translation

Genes
ABUW_0015: 16S ribosomal RNA [K01977]
ABUW_0474: 16S ribosomal RNA [K01977]
ABUW_0508: 16S ribosomal RNA [K01977]
ABUW_3258: 16S ribosomal RNA [K01977]
ABUW_3715: 16S ribosomal RNA [K01977]
ABUW_3871: 16S ribosomal RNA [K01977]
ABUW_0018: 23S ribosomal RNA [K01980]
ABUW_0477: 23S ribosomal RNA [K01980]
ABUW_0511: 23S ribosomal RNA [K01980]
ABUW_3255: 23S ribosomal RNA [K01980]
ABUW_3712: 23S ribosomal RNA [K01980]
ABUW_3868: 23S ribosomal RNA [K01980]
ABUW_0019: 5S ribosomal RNA [K01985]
ABUW_0478: 5S ribosomal RNA [K01985]
ABUW_0512: 5S ribosomal RNA [K01985]
ABUW_3254: 5S ribosomal RNA [K01985]
ABUW_3711: 5S ribosomal RNA [K01985]
ABUW_3867: 5S ribosomal RNA [K01985]
rpsA (ABUW_2242): (GenBank) ribosomal protein S1 [K02945]
rpsB (ABUW_1235): (GenBank) ribosomal protein S2 [K02967]
rpsC (ABUW_0412): (GenBank) ribosomal protein S3 [K02982]
rpsD (ABUW_0430): (GenBank) ribosomal protein S4 [K02986]
rpsE (ABUW_0423): (GenBank) ribosomal protein S5 [K02988]
rpsF (ABUW_1548): (GenBank) ribosomal protein S6 [K02990]
rpsG (ABUW_3062): (GenBank) ribosomal protein S7 [K02992]
rpsH (ABUW_0420): (GenBank) ribosomal protein S8 [K02994]
rpsI (ABUW_0493): (GenBank) ribosomal protein S9 [K02996]
rpsJ (ABUW_0405): (GenBank) ribosomal protein S10 [K02946]
rpsK (ABUW_0429): (GenBank) ribosomal protein S11 [K02948]
rpsL (ABUW_3063): (GenBank) ribosomal protein S12 [K02950]
rpsM (ABUW_0428): (GenBank) ribosomal protein S13 [K02952]
rpsN (ABUW_0419): (GenBank) ribosomal protein S14 [K02954]
rpsO (ABUW_3519): (GenBank) ribosomal protein S15 [K02956]
rpsP (ABUW_0320): (GenBank) ribosomal protein S16 [K02959]
rpsQ (ABUW_0415): (GenBank) ribosomal protein S17 [K02961]
rpsR (ABUW_1547): (GenBank) ribosomal protein S18 [K02963]
rpsS (ABUW_0410): (GenBank) ribosomal protein S19 [K02965]
rpsT (ABUW_2216): (GenBank) ribosomal protein S20 [K02968]
rpsU (ABUW_1452): (GenBank) ribosomal protein S21 [K02970]
rplA (ABUW_3593): (GenBank) ribosomal protein L1 [K02863]
rplB (ABUW_0409): (GenBank) ribosomal protein L2 [K02886]
rplC (ABUW_0406): (GenBank) ribosomal protein L3 [K02906]
rplD (ABUW_0407): (GenBank) ribosomal protein L4/L1e [K02926]
rplE (ABUW_0418): (GenBank) ribosomal protein L5 [K02931]
rplF (ABUW_0421): (GenBank) ribosomal protein L6 [K02933]
rplI (ABUW_1546): (GenBank) ribosomal protein L9 [K02939]
rplJ (ABUW_3592): (GenBank) ribosomal protein L10 [K02864]
rplK (ABUW_3594): (GenBank) ribosomal protein L11 [K02867]
rplL (ABUW_3591): (GenBank) ribosomal protein L7/L12 [K02935]
rplM (ABUW_0494): (GenBank) ribosomal protein L13 [K02871]
rplN (ABUW_0416): (GenBank) ribosomal protein L14 [K02874]
rplO (ABUW_0425): (GenBank) ribosomal protein L15 [K02876]
rplP (ABUW_0413): (GenBank) ribosomal protein L16 [K02878]
rplQ (ABUW_0432): (GenBank) ribosomal protein L17 [K02879]
rplR (ABUW_0422): (GenBank) ribosomal protein L18 [K02881]
rplS (ABUW_0323): (GenBank) ribosomal protein L19 [K02884]
rplT (ABUW_3284): (GenBank) ribosomal protein L20 [K02887]
rplU (ABUW_0848): (GenBank) ribosomal protein L21 [K02888]
rplV (ABUW_0411): (GenBank) ribosomal protein L22 [K02890]
rplW (ABUW_0408): (GenBank) ribosomal protein L23 [K02892]
rplX (ABUW_0417): (GenBank) ribosomal protein L24 [K02895]
rplY (ABUW_3098): (GenBank) ribosomal L25 [K02897]
rpmA (ABUW_0849): (GenBank) ribosomal protein L27 [K02899]
rpmB (ABUW_3430): (GenBank) ribosomal protein L28 [K02902]
rpmC (ABUW_0414): (GenBank) ribosomal protein L29 [K02904]
rpmD (ABUW_0424): (GenBank) ribosomal protein L30 [K02907]
rpmE1 (ABUW_1137): (GenBank) ribosomal protein L31 [K02909]
rpmE2 (ABUW_3490): (GenBank) ribosomal protein L31 [K02909]
rpmF (ABUW_3110): (GenBank) ribosomal protein L32 [K02911]
rpmG (ABUW_3431): (GenBank) ribosomal protein L33 [K02913]
rpmH (ABUW_3906): (GenBank) ribosomal protein L34 [K02914]
rpmI (ABUW_3285): (GenBank) ribosomal protein L35 [K02916]
rpmJ (ABUW_0427): (GenBank) ribosomal protein L36 [K02919]
